One subsystem of Gut microbiome atlas model msp_0213, a genome-scale metabolic model of Flavonifractor plautii (metagenomic species pangenome msp_0213): 3 reactions.
The model file names no subsystems; reactions are grouped by the subsystem or pathway that their identifiers have in BiGG, VMH, KEGG or MetaCyc, so a group may be only a fragment of its pathway.

- H2O + 2-Hydroxy-6-oxoocta-2,4,7-trienoate -> H+ + Acrylate + Oxopent-4-enoate in the cytosol. 2-Hydroxy-6-oxoocta-2,4,7-trienoate formylhydrolase (EC 3.7.1.9), no gene assigned.
- Acetate + Lactoyl-CoA <-> Acetyl-CoA + L-Lactate in the cytosol. rxn03798 (EC 2.8.3.1), no gene assigned.
- H2O + Acrylamide -> NH3 + Acrylate in the cytosol. AMID5 (EC 3.5.1.4), no gene assigned.

Subsystem: Styrene degradation